One subsystem of O_splanchnicus (behzadk/ParaGEM), a genome-scale metabolic model of an organism or community that the file does not name: 30 reactions and 14 genes.
The model file names no subsystems; reactions are grouped by the subsystem or pathway that their identifiers have in BiGG, VMH, KEGG or MetaCyc, so a group may be only a fragment of its pathway.

1. Acetoacetate transport via proton symport
   Acetoacetate [extracellular space] + H+ [extracellular space] <=> Acetoacetate [cytosol] + H+ [cytosol]

2. Acetaldehyde reversible transport
   Acetaldehyde [extracellular space] <=> Acetaldehyde [cytosol]
   Genes: none (spontaneous)

3. L alanine reversible transport via proton symport
   L-Alanine [extracellular space] + H+ [extracellular space] <=> L-Alanine [cytosol] + H+ [cytosol]
   Genes: ADY32754_1

4. L-asparate transport via proton symport (3 H)
   L-Aspartate [extracellular space] + 3 H+ [extracellular space] => L-Aspartate [cytosol] + 3 H+ [cytosol]
   Genes: ADY31746_1

5. Benzoate transport (diffusion)
   Benzoate [extracellular space] <=> Benzoate [cytosol]
   Genes: none (spontaneous)

6. Choline transport via proton symport
   Choline [extracellular space] + H+ [extracellular space] <=> Choline [cytosol] + H+ [cytosol]

7. CO2 transporter via diffusion
   CO2 [extracellular space] <=> CO2 [cytosol]
   Genes: none (spontaneous)

8. Deoxyadenosine transport in via proton symport
   Deoxyadenosine [extracellular space] + H+ [extracellular space] => Deoxyadenosine [cytosol] + H+ [cytosol]
   Genes: ADY34256_1

9. Deoxycytidine transport in via proton symport
   Deoxycytidine [extracellular space] + H+ [extracellular space] => Deoxycytidine [cytosol] + H+ [cytosol]
   Genes: ADY34256_1

10. Deoxyuridine transport in via proton symport
   Deoxyuridine [extracellular space] + H+ [extracellular space] => Deoxyuridine [cytosol] + H+ [cytosol]
   Genes: ADY34256_1

11. Ethanolamine transport via diffusion  extracellular
   Ethanolamine [extracellular space] <=> Ethanolamine [cytosol]

12. Fumarate transport via proton symport (3 H)
   Fumarate [extracellular space] + 3 H+ [extracellular space] => Fumarate [cytosol] + 3 H+ [cytosol]
   Genes: ADY31746_1

13. D-glucose transport in via proton symport
   D-Glucose [extracellular space] + H+ [extracellular space] => D-Glucose [cytosol] + H+ [cytosol]
   Genes: ADY32670_1

14. Glyceraldehyde facilitated diffusion
   D-Glyceraldehyde [extracellular space] <=> D-Glyceraldehyde [cytosol]
   Genes: ADY34282_1

15. Glycolate transport via proton symport, reversible
   Glycolate [extracellular space] + H+ [extracellular space] <=> Glycolate [cytosol] + H+ [cytosol]

16. Glycerol transport via channel
   Glycerol [cytosol] <=> Glycerol [extracellular space]
   Genes: ADY34282_1

17. H2O transport via diffusion
   H2O [extracellular space] <=> H2O [cytosol]
   Genes: none (spontaneous)

18. H2St
   Hydrogen sulfide [extracellular space] <=> Hydrogen sulfide [cytosol]
   Genes: none (spontaneous)

19. Potassium reversible transport  via proton symport
   H+ [extracellular space] + Potassium [extracellular space] => H+ [cytosol] + Potassium [cytosol]
   Genes: ADY31432_1 or ADY32866_1 or ADY32981_1 or (ADY32981_1 and ADY32982_1)

20. Lactose transport via proton symport
   H+ [extracellular space] + Lactose [extracellular space] <=> H+ [cytosol] + Lactose [cytosol]

21. Malate transport via proton symport (3 H)
   3 H+ [extracellular space] + L-Malate [extracellular space] => 3 H+ [cytosol] + L-Malate [cytosol]
   Genes: ADY31746_1

22. Sodium proton antiporter  HNA is 11
   Sodium [cytosol] + H+ [extracellular space] => H+ [cytosol] + Sodium [extracellular space]
   Genes: ADY31421_1 or ADY32105_1 or ADY32645_1 or ADY33493_1

23. Ammonia reversible transport
   Ammonium [extracellular space] <=> Ammonium [cytosol]
   Genes: none (spontaneous)

24. NO transport (diffusion)
   Nitric oxide [extracellular space] <=> Nitric oxide [cytosol]

25. Phosphate reversible transport via symport
   H+ [extracellular space] + Phosphate [extracellular space] <=> H+ [cytosol] + Phosphate [cytosol]
   Genes: ADY32288_1

26. Spermidine transport out via proton antiport
   Spermidine [cytosol] + H+ [extracellular space] => H+ [cytosol] + Spermidine [extracellular space]

27. Succintate transport via proton symport (3 H)
   3 H+ [extracellular space] + Succinate [extracellular space] => 3 H+ [cytosol] + Succinate [cytosol]
   Genes: ADY31746_1

28. Succinate transport via proton symport
   H+ [extracellular space] + Succinate [extracellular space] <=> H+ [cytosol] + Succinate [cytosol]
   Genes: ADY31746_1

29. Urea transport via facilitate diffusion
   Urea [extracellular space] <=> Urea [cytosol]
   Genes: ADY34282_1

30. Uridine transport in via proton symport
   H+ [extracellular space] + Uridine [extracellular space] => H+ [cytosol] + Uridine [cytosol]
   Genes: ADY34256_1

Subsystem: Transport, extracellular